A KEGG organism pathway
Organism: Legionella micdadei (Prokaryotes > Bacteria > other Gammaproteobacteria > Legionella) (part 3 of 6)
The steps and any description are KEGG's general ones. This genome's genes are matched to them by orthology.

## Reaction sequence 31
Step 4: [Glycine cleavage system H]-N6-octanoyl-L-lysine <=> Dihydrolipoylprotein. [Glycine cleavage system H]-N6-octanoyl-L-lysine + [Fe-S] cluster scaffold protein carrying a [4Fe-4S]2+ cluster + 2 S-Adenosyl-L-methionine + 2 Reduced [2Fe-2S] ferredoxin + 8 H+ <=> Dihydrolipoylprotein + [Fe-S] cluster scaffold protein + 2 Hydrogen sulfide + 4 Fe2+ + 2 L-Methionine + 2 5'-Deoxyadenosine + 2 Oxidized [2Fe-2S] ferredoxin (R12424, EC 2.8.1.8). Catalysed by lipoyl synthase: lipA.

## Reaction sequence 32
Step 1: 5-(2-Hydroxyethyl)-4-methylthiazole <=> 4-Methyl-5-(2-phosphooxyethyl)thiazole. ATP + 5-(2-Hydroxyethyl)-4-methylthiazole <=> ADP + 4-Methyl-5-(2-phosphooxyethyl)thiazole (R04448, EC 2.7.1.50). Catalysed by hydroxyethylthiazole kinase: thiM (LMI_0538), LMI_1976.
Step 2: New starting compound: 4-Amino-5-hydroxymethyl-2-methylpyrimidine <=> 4-Amino-2-methyl-5-(phosphooxymethyl)pyrimidine. ATP + 4-Amino-5-hydroxymethyl-2-methylpyrimidine <=> ADP + 4-Amino-2-methyl-5-(phosphooxymethyl)pyrimidine (R03471, EC 2.7.1.49). Catalysed by hydroxymethylpyrimidine/phosphomethylpyrimidine kinase: thiD (LMI_0539).
Step 3: 4-Amino-2-methyl-5-(phosphooxymethyl)pyrimidine <=> 4-Amino-5-hydroxymethyl-2-methylpyrimidine diphosphate. ATP + 4-Amino-2-methyl-5-(phosphooxymethyl)pyrimidine <=> ADP + 4-Amino-5-hydroxymethyl-2-methylpyrimidine diphosphate (R04509, EC 2.7.4.7). Catalysed by hydroxymethylpyrimidine/phosphomethylpyrimidine kinase: thiD.
Step 4: 4-Amino-5-hydroxymethyl-2-methylpyrimidine diphosphate + 4-Methyl-5-(2-phosphooxyethyl)thiazole <=> Thiamin monophosphate. 4-Amino-5-hydroxymethyl-2-methylpyrimidine diphosphate + 4-Methyl-5-(2-phosphooxyethyl)thiazole <=> Diphosphate + Thiamin monophosphate (R03223, EC 2.5.1.3). Catalysed by thiamine-phosphate pyrophosphorylase: thiE (LMI_0537).

## Reaction sequence 33
Step 1: L-Glutamate <=> L-Glutamyl 5-phosphate. ATP + L-Glutamate <=> ADP + L-Glutamyl 5-phosphate (R00239, EC 2.7.2.11). Catalysed by glutamate 5-kinase: proB (LMI_3095).
Step 2: L-Glutamyl 5-phosphate <=> L-Glutamate 5-semialdehyde. L-Glutamate 5-semialdehyde + Orthophosphate + NADP+ <=> L-Glutamyl 5-phosphate + NADPH + H+ (R03313, EC 1.2.1.41). Catalysed by glutamate-5-semialdehyde dehydrogenase: proA (LMI_3094).
Step 3: L-Glutamate 5-semialdehyde <=> (S)-1-Pyrroline-5-carboxylate. L-Glutamate 5-semialdehyde <=> (S)-1-Pyrroline-5-carboxylate + H2O (R03314). Non-enzymatic.
Step 4: (S)-1-Pyrroline-5-carboxylate <=> L-Proline. L-Proline + NADP+ <=> (S)-1-Pyrroline-5-carboxylate + NADPH + H+ (R01251, EC 1.5.1.2). Catalysed by pyrroline-5-carboxylate reductase: proC (LMI_2646).

## Reaction sequence 34
Step 1: Pyruvate + Thiamin diphosphate => 2-(alpha-Hydroxyethyl)thiamine diphosphate. Pyruvate + Thiamin diphosphate <=> 2-(alpha-Hydroxyethyl)thiamine diphosphate + CO2 (R00014, EC 1.2.4.1, 2.2.1.6). Catalysed by pyruvate dehydrogenase E1 component: aceE (LMI_1826); acetolactate synthase I/II/III large subunit: alsS (LMI_2907), ivlB (LMI_3114).
Step 2: 2-(alpha-Hydroxyethyl)thiamine diphosphate + Enzyme N6-(lipoyl)lysine <=> [Dihydrolipoyllysine-residue acetyltransferase] S-acetyldihydrolipoyllysine + Thiamin diphosphate (R03270, EC 1.2.4.1). Catalysed by pyruvate dehydrogenase E1 component: aceE.
Step 3: [Dihydrolipoyllysine-residue acetyltransferase] S-acetyldihydrolipoyllysine => Acetyl-CoA + Enzyme N6-(dihydrolipoyl)lysine. Acetyl-CoA + Enzyme N6-(dihydrolipoyl)lysine <=> CoA + [Dihydrolipoyllysine-residue acetyltransferase] S-acetyldihydrolipoyllysine (R02569, EC 2.3.1.12). Catalysed by pyruvate dehydrogenase E2 component (dihydrolipoyllysine-residue acetyltransferase): aceF (LMI_1825).
  Alternative to steps 1-3: Pyruvate <=> Acetyl-CoA. Pyruvate + CoA + NAD+ <=> Acetyl-CoA + CO2 + NADH + H+ (R00209, EC 1.2.1.104). Catalysed by pyruvate dehydrogenase E1 component: aceE; dihydrolipoyl dehydrogenase: lpdA; pyruvate dehydrogenase E2 component (dihydrolipoyllysine-residue acetyltransferase): aceF. Alternatively: 2 Reduced ferredoxin + Acetyl-CoA + CO2 + 2 H+ <=> 2 Oxidized ferredoxin + Pyruvate + CoA (R01196, EC 1.2.7.11). Catalysed by 2-oxoglutarate/2-oxoacid ferredoxin oxidoreductase subunit alpha: porA; 2-oxoglutarate/2-oxoacid ferredoxin oxidoreductase subunit beta: LMI_1213.
Step 4: Enzyme N6-(dihydrolipoyl)lysine <=> Enzyme N6-(lipoyl)lysine. Reaction R07618 (lpdA), as in step 6 of reaction sequence 3.

## Reaction sequence 35
Step 1: Phosphatidate <=> CDP-diacylglycerol. CTP + Phosphatidate <=> Diphosphate + CDP-diacylglycerol (R01799, EC 2.7.7.41). Catalysed by phosphatidate cytidylyltransferase: cdsA (LMI_0839).
Step 2: CDP-diacylglycerol <=> Phosphatidylserine. CDP-diacylglycerol + L-Serine <=> CMP + Phosphatidylserine (R01800, EC 2.7.8.8). Catalysed by CDP-diacylglycerol---serine O-phosphatidyltransferase: pssA (LMI_0817).
Step 3: Phosphatidylserine <=> Phosphatidylethanolamine. Phosphatidylserine <=> Phosphatidylethanolamine + CO2 (R02055, EC 4.1.1.65). Catalysed by phosphatidylserine decarboxylase: psd (LMI_3143).

## Reaction sequence 36
Step 1: D-Fructose 6-phosphate <=> D-Mannose 6-phosphate. D-Mannose 6-phosphate <=> D-Fructose 6-phosphate (R00772, EC 5.3.1.8). Catalysed by mannose-1-phosphate guanylyltransferase / mannose-6-phosphate isomerase: xanB (LMI_2138), manC (LMI_3128).
Step 2: D-Mannose 6-phosphate <=> D-Mannose 1-phosphate (R01818, EC 5.4.2.8). Catalysed by phosphomannomutase / phosphoglucomutase: algC (LMI_0645).
Step 3: D-Mannose 1-phosphate <=> GDP-mannose. GTP + D-Mannose 1-phosphate <=> Diphosphate + GDP-mannose (R00885, EC 2.7.7.13). Catalysed by mannose-1-phosphate guanylyltransferase / mannose-6-phosphate isomerase: xanB, manC.

## Reaction sequence 37 (genes listed for only part of it)
Step 1: Dimethylallyl diphosphate + Isopentenyl diphosphate <=> Geranyl diphosphate. Dimethylallyl diphosphate + Isopentenyl diphosphate <=> Diphosphate + Geranyl diphosphate (R01658, EC 2.5.1.1). Catalysed by farnesyl diphosphate synthase: LMI_0864.
Step 2: Geranyl diphosphate + Isopentenyl diphosphate <=> trans,trans-Farnesyl diphosphate. Geranyl diphosphate + Isopentenyl diphosphate <=> Diphosphate + trans,trans-Farnesyl diphosphate (R02003, EC 2.5.1.10). Catalysed by farnesyl diphosphate synthase: LMI_0864.
Step 3: trans,trans-Farnesyl diphosphate + Isopentenyl diphosphate <=> Geranylgeranyl diphosphate. Reaction R02061. No gene is listed for this step.

## Reaction sequence 38
Step 1: L-Glutamate <=> gamma-L-Glutamyl-L-cysteine. ATP + L-Glutamate + L-Cysteine <=> ADP + Orthophosphate + gamma-L-Glutamyl-L-cysteine (R00894, EC 6.3.2.2). Catalysed by glutamate---cysteine ligase: LMI_2573; glutamate---cysteine ligase / carboxylate-amine ligase: LMI_1311, LMI_1822.
Step 2: gamma-L-Glutamyl-L-cysteine <=> Glutathione. ATP + gamma-L-Glutamyl-L-cysteine + Glycine <=> ADP + Orthophosphate + Glutathione (R00497, EC 6.3.2.3). Catalysed by glutathione synthase: gshB (LMI_2572).

## Reaction sequence 39
Step 1: Acetyl-CoA <=> Acetyl phosphate. Acetyl-CoA + Orthophosphate <=> CoA + Acetyl phosphate (R00230, EC 2.3.1.8). Catalysed by phosphate acetyltransferase: LMI_2295; phosphate acetyltransferase: pta (LMI_1506).
Step 2: Acetyl phosphate <=> Acetate. ATP + Acetate <=> ADP + Acetyl phosphate (R00315, EC 2.7.2.1). Catalysed by acetate kinase: ackA (LMI_1505).

## Reaction sequence 40
Step 1: L-Proline <=> (S)-1-Pyrroline-5-carboxylate. L-Proline + Quinone <=> (S)-1-Pyrroline-5-carboxylate + Hydroquinone (R01253, EC 1.5.5.2). Catalysed by RHH-type transcriptional regulator, proline utilization regulon repressor / proline dehydrogenase / delta 1-pyrroline-5-carboxylate dehydrogenase: LMI_1881.
Step 2: (S)-1-Pyrroline-5-carboxylate <=> L-Glutamate 5-semialdehyde. L-Glutamate 5-semialdehyde <=> (S)-1-Pyrroline-5-carboxylate + H2O (R03314). Non-enzymatic.
Step 3: L-Glutamate 5-semialdehyde <=> L-Glutamate. L-Glutamate 5-semialdehyde + NADP+ + H2O <=> L-Glutamate + NADPH + H+ (R13148, EC 1.2.1.88). Catalysed by RHH-type transcriptional regulator, proline utilization regulon repressor / proline dehydrogenase / delta 1-pyrroline-5-carboxylate dehydrogenase: LMI_1881.

## Reaction sequence 41
Step 1: GDP-mannose <=> GDP-4-dehydro-6-deoxy-D-mannose. GDP-mannose <=> GDP-4-dehydro-6-deoxy-D-mannose + H2O (R00888, EC 4.2.1.47). Catalysed by GDPmannose 4,6-dehydratase: gca (LMI_3103), gmd (LMI_3129).
Step 2: GDP-4-dehydro-6-deoxy-D-mannose <=> GDP-L-fucose. GDP-L-fucose + NADP+ <=> GDP-4-dehydro-6-deoxy-D-mannose + NADPH + H+ (R05692, EC 1.1.1.271). Catalysed by GDP-L-fucose synthase: GER (LMI_3130).

## Reaction sequence 42
Step 1: UDP-glucose <=> UDP-glucuronate. UDP-glucose + H2O + 2 NAD+ <=> UDP-glucuronate + 2 NADH + 2 H+ (R00286, EC 1.1.1.22). Catalysed by UDPglucose 6-dehydrogenase: udg (LMI_1168).
Step 2: UDP-glucuronate <=> UDP-D-galacturonate (R01385, EC 5.1.3.6). Catalysed by UDP-glucuronate 4-epimerase: capI (LMI_1269).

## Reaction sequence 43 (genes listed for only part of it)
Step 1: GTP <=> Formamidopyrimidine nucleoside triphosphate. Reaction R00428 (folE), as in step 1 of reaction sequence 11.
Step 2: Formamidopyrimidine nucleoside triphosphate <=> 2,5-Diaminopyrimidine nucleoside triphosphate. Reaction R05046 (folE), as in step 2 of reaction sequence 11.
Step 3: 2,5-Diaminopyrimidine nucleoside triphosphate <=> 2,5-Diamino-6-(5'-triphosphoryl-3',4'-trihydroxy-2'-oxopentyl)-amino-4-oxopyrimidine. Reaction R05048 (folE), as in step 3 of reaction sequence 11.
Step 4: 2,5-Diamino-6-(5'-triphosphoryl-3',4'-trihydroxy-2'-oxopentyl)-amino-4-oxopyrimidine <=> 7,8-Dihydroneopterin 3'-triphosphate. Reaction R04639 (folE), as in step 4 of reaction sequence 11.
Step 5: 7,8-Dihydroneopterin 3'-triphosphate <=> Dihydroneopterin phosphate. Reaction R04638. No gene is listed for this step.
Step 6: Dihydroneopterin phosphate <=> 7,8-Dihydroneopterin. Reaction R04621. No gene is listed for this step.
Step 7: 7,8-Dihydroneopterin <=> 6-(Hydroxymethyl)-7,8-dihydropterin. 7,8-Dihydroneopterin <=> Glycolaldehyde + 6-(Hydroxymethyl)-7,8-dihydropterin (R03504, EC 4.1.2.25). Catalysed by 7,8-dihydroneopterin aldolase/epimerase/oxygenase: LMI_2667.
Step 8: 6-(Hydroxymethyl)-7,8-dihydropterin <=> 6-Hydroxymethyl-7,8-dihydropterin diphosphate. ATP + 6-(Hydroxymethyl)-7,8-dihydropterin <=> AMP + 6-Hydroxymethyl-7,8-dihydropterin diphosphate (R03503, EC 2.7.6.3). Catalysed by 2-amino-4-hydroxy-6-hydroxymethyldihydropteridine diphosphokinase: folK (LMI_1498).
Step 9: From the product of step 7: 6-(Hydroxymethyl)-7,8-dihydropterin <=> Dihydropteroate. 6-(Hydroxymethyl)-7,8-dihydropterin + 4-Aminobenzoate <=> Dihydropteroate + H2O (R03066, EC 2.5.1.15). Catalysed by dihydropteroate synthase: folP (LMI_0229).
Step 10: From the product of step 8: 6-Hydroxymethyl-7,8-dihydropterin diphosphate <=> Dihydropteroate. 6-Hydroxymethyl-7,8-dihydropterin diphosphate + 4-Aminobenzoate <=> Diphosphate + Dihydropteroate (R03067, EC 2.5.1.15). Catalysed by dihydropteroate synthase: folP.
Step 11: Dihydropteroate <=> Dihydrofolate. ATP + Dihydropteroate + L-Glutamate <=> ADP + Orthophosphate + Dihydrofolate (R02237, EC 6.3.2.12, 6.3.2.17). Catalysed by dihydrofolate synthase / folylpolyglutamate synthase: folC (LMI_1542).
Step 12: Dihydrofolate <=> Tetrahydrofolate. Tetrahydrofolate + NAD+ <=> Dihydrofolate + NADH + H+ (R00936, EC 1.5.1.3). Catalysed by dihydrofolate reductase: dhfrIII (LMI_2867). Alternatively: Tetrahydrofolate + NADP+ <=> Dihydrofolate + NADPH + H+ (R00939, EC 1.5.1.3). Catalysed by dihydrofolate reductase: dhfrIII.

## Reaction sequence 44
Step 1: 5-Phospho-alpha-D-ribose 1-diphosphate + L-Glutamine <=> 5-Phosphoribosylamine. 5-Phosphoribosylamine + Diphosphate + L-Glutamate <=> L-Glutamine + 5-Phospho-alpha-D-ribose 1-diphosphate + H2O (R01072, EC 2.4.2.14). Catalysed by amidophosphoribosyltransferase: purF (LMI_0627).
Step 2: 5-Phosphoribosylamine <=> 5'-Phosphoribosylglycinamide. ATP + 5-Phosphoribosylamine + Glycine <=> ADP + Orthophosphate + 5'-Phosphoribosylglycinamide (R04144, EC 6.3.4.13). Catalysed by phosphoribosylamine---glycine ligase: purD (LMI_0626).
Step 3: 5'-Phosphoribosylglycinamide <=> 5'-Phosphoribosyl-N-formylglycinamide. 10-Formyltetrahydrofolate + 5'-Phosphoribosylglycinamide <=> Tetrahydrofolate + 5'-Phosphoribosyl-N-formylglycinamide (R04325, EC 2.1.2.2). Catalysed by phosphoribosylglycinamide formyltransferase 1: purN (LMI_0625).
Step 4: 5'-Phosphoribosyl-N-formylglycinamide <=> 2-(Formamido)-N1-(5'-phosphoribosyl)acetamidine. ATP + 5'-Phosphoribosyl-N-formylglycinamide + L-Glutamine + H2O <=> ADP + Orthophosphate + 2-(Formamido)-N1-(5'-phosphoribosyl)acetamidine + L-Glutamate (R04463, EC 6.3.5.3). Catalysed by phosphoribosylformylglycinamidine synthase subunit PurQ / glutaminase: purQ (LMI_0629); phosphoribosylformylglycinamidine synthase subunit PurL: purL (LMI_0631).
Step 5: 2-(Formamido)-N1-(5'-phosphoribosyl)acetamidine <=> Aminoimidazole ribotide. ATP + 2-(Formamido)-N1-(5'-phosphoribosyl)acetamidine <=> ADP + Orthophosphate + Aminoimidazole ribotide (R04208, EC 6.3.3.1). Catalysed by phosphoribosylformylglycinamidine cyclo-ligase: purM (LMI_0630).
Step 6: Aminoimidazole ribotide <=> 5-Carboxyamino-1-(5-phospho-D-ribosyl)imidazole. ATP + Aminoimidazole ribotide + HCO3- <=> ADP + Orthophosphate + 5-Carboxyamino-1-(5-phospho-D-ribosyl)imidazole (R07404, EC 6.3.4.18). Catalysed by 5-(carboxyamino)imidazole ribonucleotide synthase: purK (LMI_2280).
Step 7: 5-Carboxyamino-1-(5-phospho-D-ribosyl)imidazole <=> 1-(5-Phospho-D-ribosyl)-5-amino-4-imidazolecarboxylate (R07405, EC 5.4.99.18). Catalysed by 5-(carboxyamino)imidazole ribonucleotide mutase: purE (LMI_2281).
Step 8: 1-(5-Phospho-D-ribosyl)-5-amino-4-imidazolecarboxylate <=> 1-(5'-Phosphoribosyl)-5-amino-4-(N-succinocarboxamide)-imidazole. ATP + 1-(5-Phospho-D-ribosyl)-5-amino-4-imidazolecarboxylate + L-Aspartate <=> ADP + Orthophosphate + 1-(5'-Phosphoribosyl)-5-amino-4-(N-succinocarboxamide)-imidazole (R04591, EC 6.3.2.6). Catalysed by phosphoribosylaminoimidazole-succinocarboxamide synthase: purC (LMI_0628).
Step 9: 1-(5'-Phosphoribosyl)-5-amino-4-(N-succinocarboxamide)-imidazole <=> 1-(5'-Phosphoribosyl)-5-amino-4-imidazolecarboxamide. 1-(5'-Phosphoribosyl)-5-amino-4-(N-succinocarboxamide)-imidazole <=> Fumarate + 1-(5'-Phosphoribosyl)-5-amino-4-imidazolecarboxamide (R04559, EC 4.3.2.2). Catalysed by adenylosuccinate lyase: purB.
Step 10: 1-(5'-Phosphoribosyl)-5-amino-4-imidazolecarboxamide <=> 1-(5'-Phosphoribosyl)-5-formamido-4-imidazolecarboxamide. 10-Formyltetrahydrofolate + 1-(5'-Phosphoribosyl)-5-amino-4-imidazolecarboxamide <=> Tetrahydrofolate + 1-(5'-Phosphoribosyl)-5-formamido-4-imidazolecarboxamide (R04560, EC 2.1.2.3). Catalysed by phosphoribosylaminoimidazolecarboxamide formyltransferase / IMP cyclohydrolase: purH (LMI_0801).
Step 11: 1-(5'-Phosphoribosyl)-5-formamido-4-imidazolecarboxamide <=> IMP. IMP + H2O <=> 1-(5'-Phosphoribosyl)-5-formamido-4-imidazolecarboxamide (R01127, EC 3.5.4.10). Catalysed by phosphoribosylaminoimidazolecarboxamide formyltransferase / IMP cyclohydrolase: purH.

## Reaction sequence 45 (genes listed for only part of it)
Step 1: Acetyl-CoA <=> Pyruvate. Reaction R01196 (porA, LMI_1213), as in the alternative to steps 1-3 of reaction sequence 34.
Step 2: Pyruvate <=> Phosphoenolpyruvate. ATP + Pyruvate + H2O <=> AMP + Phosphoenolpyruvate + Orthophosphate (R00199, EC 2.7.9.2). Catalysed by pyruvate, water dikinase: ppsA (LMI_2079).
Step 3: Phosphoenolpyruvate <=> Oxaloacetate. Reaction R00345. No gene is listed for this step.
  Alternative to steps 2-3: Pyruvate <=> Oxaloacetate. ATP + Pyruvate + HCO3- <=> ADP + Orthophosphate + Oxaloacetate (R00344, EC 6.4.1.1). Catalysed by pyruvate carboxylase subunit A: accC (LMI_0266); pyruvate carboxylase subunit B: pycB (LMI_0806).
Step 4: Oxaloacetate <=> (S)-Malate. Reaction R00342 (mdh), as in step 10 of reaction sequence 3.
Step 5: (S)-Malate <=> Fumarate. Reaction R01082 (fumC), as in step 9 of reaction sequence 3.
Step 6: Fumarate <=> Succinate. Reaction R02164 (sdhA, sdhB, sdhC, sdhD), as in step 8 of reaction sequence 3.
Step 7: Succinate <=> Succinyl-CoA. Reaction R00405 (sucD, sucC), as in step 7 of reaction sequence 3.
Step 8: Succinyl-CoA <=> 2-Oxoglutarate. Reaction R01197 (porA, LMI_1213), as in the alternative to steps 4-5 of reaction sequence 3.
Step 9: 2-Oxoglutarate <=> Isocitrate. Reaction R00267 (icd), as in step 3 of reaction sequence 3.
Step 10: Isocitrate <=> cis-Aconitate. Reaction R01900 (LMI_1562, acn), as in step 2 of reaction sequence 3.
Step 11: cis-Aconitate <=> Citrate. Reaction R01325 (LMI_1562, acn), as in step 2 of reaction sequence 3.
Step 12: Citrate <=> (3S)-Citryl-CoA. Reaction R01322. No gene is listed for this step.
Step 13: (3S)-Citryl-CoA <=> Oxaloacetate + Acetyl-CoA. Reaction R00354. No gene is listed for this step.

## Reaction sequence 46 (genes listed for only part of it)
Step 1: CO2 + D-Ribulose 1,5-bisphosphate <=> 3-Phospho-D-glycerate. D-Ribulose 1,5-bisphosphate + CO2 + H2O <=> 2 3-Phospho-D-glycerate (R00024, EC 4.1.1.39). Catalysed by ribulose-bisphosphate carboxylase large chain: LMI_0615.
Step 2: 3-Phospho-D-glycerate <=> 3-Phospho-D-glyceroyl phosphate. Reaction R01512 (pgk), as in step 3 of reaction sequence 17.
Step 3: 3-Phospho-D-glyceroyl phosphate <=> D-Glyceraldehyde 3-phosphate. Reaction R01061 (epd), as in step 2 of reaction sequence 17.
Step 4: D-Glyceraldehyde 3-phosphate <=> Glycerone phosphate. Reaction R01015 (tpi), as in step 1 of reaction sequence 17.
Step 5: D-Glyceraldehyde 3-phosphate + Glycerone phosphate <=> D-Fructose 1,6-bisphosphate. D-Fructose 1,6-bisphosphate <=> Glycerone phosphate + D-Glyceraldehyde 3-phosphate (R01068, EC 4.1.2.13). Catalysed by fructose-bisphosphate aldolase, class I: aldob (LMI_0813).
Step 6: D-Fructose 1,6-bisphosphate <=> D-Fructose 6-phosphate. Reaction R00762. No gene is listed for this step.
Step 7: D-Fructose 6-phosphate + D-Glyceraldehyde 3-phosphate <=> D-Erythrose 4-phosphate + D-Xylulose 5-phosphate. Reaction R01067 (tktA), as in step 1 of reaction sequence 23.
Step 8: D-Erythrose 4-phosphate + Glycerone phosphate <=> Sedoheptulose 1,7-bisphosphate. Sedoheptulose 1,7-bisphosphate <=> Glycerone phosphate + D-Erythrose 4-phosphate (R01829, EC 4.1.2.13). Catalysed by fructose-bisphosphate aldolase, class I: aldob.
Step 9: From the product of step 7: D-Erythrose 4-phosphate + D-Fructose 6-phosphate <=> Sedoheptulose 7-phosphate + D-Glyceraldehyde 3-phosphate. Reaction R08575 (tal), as in step 2 of reaction sequence 23.
Step 10: From the product of step 8: Sedoheptulose 1,7-bisphosphate <=> Sedoheptulose 7-phosphate. Reaction R01845. No gene is listed for this step.
Step 11: Sedoheptulose 7-phosphate + D-Glyceraldehyde 3-phosphate <=> D-Ribose 5-phosphate + D-Xylulose 5-phosphate. Reaction R01641 (tktA), as in step 3 of reaction sequence 23.
Step 12: D-Ribose 5-phosphate <=> D-Ribulose 5-phosphate. Reaction R01056 (rpiA, LMI_0870), as in step 5 of reaction sequence 23.
Step 13: From the product of step 11: D-Xylulose 5-phosphate <=> D-Ribulose 5-phosphate. Reaction R01529 (rpe), as in step 4 of reaction sequence 23.
Step 14: D-Ribulose 5-phosphate <=> D-Ribulose 1,5-bisphosphate. Reaction R01523. No gene is listed for this step.

## Reaction sequence 47 (genes listed for only part of it)
Step 1: UDP-N-acetyl-alpha-D-glucosamine <=> UDP-3-O-(3-hydroxytetradecanoyl)-N-acetylglucosamine. (3R)-3-Hydroxytetradecanoyl-[acyl-carrier protein] + UDP-N-acetyl-alpha-D-glucosamine <=> Acyl-carrier protein + UDP-3-O-(3-hydroxytetradecanoyl)-N-acetylglucosamine (R04567, EC 2.3.1.129). Catalysed by UDP-N-acetylglucosamine acyltransferase: lpxA (LMI_0845).
Step 2: UDP-3-O-(3-hydroxytetradecanoyl)-N-acetylglucosamine <=> UDP-3-O-(3-hydroxytetradecanoyl)-D-glucosamine. UDP-3-O-(3-hydroxytetradecanoyl)-N-acetylglucosamine + H2O <=> UDP-3-O-(3-hydroxytetradecanoyl)-D-glucosamine + Acetate (R04587, EC 3.5.1.108). Catalysed by UDP-3-O-[3-hydroxymyristoyl] N-acetylglucosamine deacetylase: lpxC (LMI_0326).
Step 3: UDP-3-O-(3-hydroxytetradecanoyl)-D-glucosamine <=> UDP-2,3-bis(3-hydroxytetradecanoyl)glucosamine. UDP-3-O-(3-hydroxytetradecanoyl)-D-glucosamine + (3R)-3-Hydroxytetradecanoyl-[acyl-carrier protein] <=> UDP-2,3-bis(3-hydroxytetradecanoyl)glucosamine + Acyl-carrier protein (R04550, EC 2.3.1.191). Catalysed by UDP-3-O-[3-hydroxymyristoyl] glucosamine N-acyltransferase: lpxD (LMI_0843), lpxD (LMI_3008).
Step 4: UDP-2,3-bis(3-hydroxytetradecanoyl)glucosamine <=> Lipid X. UDP-2,3-bis(3-hydroxytetradecanoyl)glucosamine + H2O <=> UMP + Lipid X (R04549, EC 3.6.1.54). Catalysed by UDP-2,3-diacylglucosamine hydrolase: lpxH (LMI_1485).
Step 5: UDP-2,3-bis(3-hydroxytetradecanoyl)glucosamine + Lipid X <=> Lipid A disaccharide. UDP-2,3-bis(3-hydroxytetradecanoyl)glucosamine + Lipid X <=> UDP + Lipid A disaccharide (R04606, EC 2.4.1.182). Catalysed by lipid-A-disaccharide synthase: lpxB (LMI_1760).
Step 6: Lipid A disaccharide <=> 2,3,2'3'-Tetrakis(3-hydroxytetradecanoyl)-D-glucosaminyl-1,6-beta-D-glucosamine 1,4'-bisphosphate. ATP + Lipid A disaccharide <=> ADP + 2,3,2'3'-Tetrakis(3-hydroxytetradecanoyl)-D-glucosaminyl-1,6-beta-D-glucosamine 1,4'-bisphosphate (R04657, EC 2.7.1.130). Catalysed by tetraacyldisaccharide 4'-kinase: lpxK (LMI_0972).
Step 7: 2,3,2'3'-Tetrakis(3-hydroxytetradecanoyl)-D-glucosaminyl-1,6-beta-D-glucosamine 1,4'-bisphosphate <=> 3-Deoxy-D-manno-octulosonyl-lipid IV(A). 2,3,2'3'-Tetrakis(3-hydroxytetradecanoyl)-D-glucosaminyl-1,6-beta-D-glucosamine 1,4'-bisphosphate + CMP-3-deoxy-D-manno-octulosonate <=> 3-Deoxy-D-manno-octulosonyl-lipid IV(A) + CMP (R04658, EC 2.4.99.12). Catalysed by 3-deoxy-D-manno-octulosonic-acid transferase: waaA (LMI_2493).
Step 8: 3-Deoxy-D-manno-octulosonyl-lipid IV(A) <=> KDO2-lipid IVA. 3-Deoxy-D-manno-octulosonyl-lipid IV(A) + CMP-3-deoxy-D-manno-octulosonate <=> KDO2-lipid IVA + CMP (R05074, EC 2.4.99.13). Catalysed by 3-deoxy-D-manno-octulosonic-acid transferase: waaA.
Step 9: KDO2-lipid IVA <=> Lauroyl-KDO2-lipid IV(A). Dodecanoyl-[acyl-carrier protein] + KDO2-lipid IVA <=> Lauroyl-KDO2-lipid IV(A) + Acyl-carrier protein (R05146, EC 2.3.1.241). Catalysed by Kdo2-lipid IVA lauroyltransferase/acyltransferase: waaM (LMI_0476).
Step 10: Lauroyl-KDO2-lipid IV(A) <=> KDO2-lipid A. Reaction R05075. No gene is listed for this step.

## Reaction sequence 48 (genes listed for only part of it)
Step 1: alpha-D-Glucose <=> alpha-D-Glucose 6-phosphate. Reaction R01786 or R02189 or R09085. No gene is listed for this step.
Step 2: alpha-D-Glucose 6-phosphate <=> D-Fructose 6-phosphate (R13199, EC 5.3.1.9). Catalysed by glucose-6-phosphate isomerase: pgi (LMI_2118).
Step 3: D-Fructose 6-phosphate <=> D-Fructose 1,6-bisphosphate. ATP + D-Fructose 6-phosphate <=> ADP + D-Fructose 1,6-bisphosphate (R00756, EC 2.7.1.11). Catalysed by ATP-dependent phosphofructokinase / diphosphate-dependent phosphofructokinase: LMI_2413.
Step 4: D-Fructose 1,6-bisphosphate <=> Glycerone phosphate + D-Glyceraldehyde 3-phosphate. Reaction R01068 (aldob), as in step 5 of reaction sequence 46.
Step 5: Glycerone phosphate <=> D-Glyceraldehyde 3-phosphate. Reaction R01015 (tpi), as in step 1 of reaction sequence 17.
Step 6: D-Glyceraldehyde 3-phosphate <=> 3-Phospho-D-glyceroyl phosphate. Reaction R01061 (epd), as in step 2 of reaction sequence 17.
Step 7: 3-Phospho-D-glyceroyl phosphate <=> 3-Phospho-D-glycerate. Reaction R01512 (pgk), as in step 3 of reaction sequence 17.
Step 8: 3-Phospho-D-glycerate <=> 2-Phospho-D-glycerate. Reaction R01518 (gpmI), as in step 4 of reaction sequence 17.
Step 9: 2-Phospho-D-glycerate <=> Phosphoenolpyruvate. Reaction R00658 (eno), as in step 5 of reaction sequence 17.
Step 10: Phosphoenolpyruvate <=> Pyruvate. Reaction R00200 (pykA), as in step 6 of reaction sequence 17.

## Reaction sequence 49 (genes listed for only part of it)
Step 1: GTP <=> 2,5-Diamino-6-(5-phospho-D-ribosylamino)pyrimidin-4(3H)-one. GTP + 4 H2O <=> Formate + 2,5-Diamino-6-(5-phospho-D-ribosylamino)pyrimidin-4(3H)-one + 2 Orthophosphate (R00425, EC 3.5.4.25). Catalysed by 3,4-dihydroxy 2-butanone 4-phosphate synthase / GTP cyclohydrolase II: ribBA (LMI_1953).
Step 2: 2,5-Diamino-6-(5-phospho-D-ribosylamino)pyrimidin-4(3H)-one <=> 5-Amino-6-(5'-phosphoribosylamino)uracil. 2,5-Diamino-6-(5-phospho-D-ribosylamino)pyrimidin-4(3H)-one + H2O <=> 5-Amino-6-(5'-phosphoribosylamino)uracil + Ammonia (R03459, EC 3.5.4.26). Catalysed by diaminohydroxyphosphoribosylaminopyrimidine deaminase / 5-amino-6-(5-phosphoribosylamino)uracil reductase: ribD (LMI_1955).
Step 3: 5-Amino-6-(5'-phosphoribosylamino)uracil <=> 5-Amino-6-(5'-phospho-D-ribitylamino)uracil. 5-Amino-6-(5'-phospho-D-ribitylamino)uracil + NADP+ <=> 5-Amino-6-(5'-phosphoribosylamino)uracil + NADPH + H+ (R03458, EC 1.1.1.193). Catalysed by diaminohydroxyphosphoribosylaminopyrimidine deaminase / 5-amino-6-(5-phosphoribosylamino)uracil reductase: ribD.
Step 4: 5-Amino-6-(5'-phospho-D-ribitylamino)uracil <=> 5-Amino-6-(1-D-ribitylamino)uracil. Reaction R07280. No gene is listed for this step.
Step 5: New starting compound: D-Ribulose 5-phosphate <=> L-3,4-Dihydroxybutan-2-one 4-phosphate. D-Ribulose 5-phosphate <=> L-3,4-Dihydroxybutan-2-one 4-phosphate + Formate (R07281, EC 4.1.99.12). Catalysed by 3,4-dihydroxy 2-butanone 4-phosphate synthase / GTP cyclohydrolase II: ribBA.
Step 6: 5-Amino-6-(1-D-ribitylamino)uracil + L-3,4-Dihydroxybutan-2-one 4-phosphate <=> 6,7-Dimethyl-8-(D-ribityl)lumazine. 5-Amino-6-(1-D-ribitylamino)uracil + L-3,4-Dihydroxybutan-2-one 4-phosphate <=> 6,7-Dimethyl-8-(D-ribityl)lumazine + 2 H2O + Orthophosphate (R04457, EC 2.5.1.78). Catalysed by 6,7-dimethyl-8-ribityllumazine synthase: LMI_3032, ribH (LMI_3033).
Step 7: 6,7-Dimethyl-8-(D-ribityl)lumazine <=> Riboflavin. 2 6,7-Dimethyl-8-(D-ribityl)lumazine <=> Riboflavin + 5-Amino-6-(1-D-ribitylamino)uracil (R00066, EC 2.5.1.9). Catalysed by riboflavin synthase: ribE (LMI_1954).
Step 8: Riboflavin <=> FMN. ATP + Riboflavin <=> ADP + FMN (R00549, EC 2.7.1.26). Catalysed by riboflavin kinase / FMN adenylyltransferase: ribF (LMI_1201).
Step 9: FMN <=> FAD. ATP + FMN <=> Diphosphate + FAD (R00161, EC 2.7.7.2). Catalysed by riboflavin kinase / FMN adenylyltransferase: ribF.

## Reaction sequence 50
Step 1: L-Glutamine <=> Carbamoyl phosphate. 2 ATP + L-Glutamine + HCO3- + H2O <=> 2 ADP + Orthophosphate + L-Glutamate + Carbamoyl phosphate (R00575, EC 6.3.5.5). Catalysed by carbamoyl-phosphate synthase large subunit: LMI_0552, carB (LMI_0986); carbamoyl-phosphate synthase small subunit: carA (LMI_0553), carA (LMI_2657).
Step 2: Carbamoyl phosphate <=> N-Carbamoyl-L-aspartate. Carbamoyl phosphate + L-Aspartate <=> Orthophosphate + N-Carbamoyl-L-aspartate (R01397, EC 2.1.3.2). Catalysed by aspartate carbamoyltransferase catalytic subunit: pyrB (LMI_2552).
Step 3: N-Carbamoyl-L-aspartate <=> (S)-Dihydroorotate. (S)-Dihydroorotate + H2O <=> N-Carbamoyl-L-aspartate (R01993, EC 3.5.2.3). Catalysed by dihydroorotase: pyrC (LMI_3060).
Step 4: (S)-Dihydroorotate <=> Orotate. (S)-Dihydroorotate + Quinone <=> Orotate + Hydroquinone (R01868, EC 1.3.5.2). Catalysed by dihydroorotate dehydrogenase: pyrD (LMI_0970).
Step 5: Orotate + 5-Phospho-alpha-D-ribose 1-diphosphate <=> Orotidine 5'-phosphate. Orotidine 5'-phosphate + Diphosphate <=> Orotate + 5-Phospho-alpha-D-ribose 1-diphosphate (R01870, EC 2.4.2.10). Catalysed by orotate phosphoribosyltransferase: pyrE (LMI_1292), LMI_2462.
Step 6: Orotidine 5'-phosphate <=> UMP. Orotidine 5'-phosphate <=> UMP + CO2 (R00965, EC 4.1.1.23). Catalysed by orotidine-5'-phosphate decarboxylase: pyrF (LMI_1804).

## Reaction sequence 51 (genes listed for only part of it)
Step 1: D-Erythrose 4-phosphate <=> 4-Phospho-D-erythronate. Reaction R01825. No gene is listed for this step.
Step 2: 4-Phospho-D-erythronate <=> 2-Oxo-3-hydroxy-4-phosphobutanoate. 4-Phospho-D-erythronate + NAD+ <=> 2-Oxo-3-hydroxy-4-phosphobutanoate + NADH + H+ (R04210, EC 1.1.1.290). Catalysed by erythronate-4-phosphate dehydrogenase: pdxB (LMI_1161).
Step 3: 2-Oxo-3-hydroxy-4-phosphobutanoate <=> O-Phospho-4-hydroxy-L-threonine. O-Phospho-4-hydroxy-L-threonine + 2-Oxoglutarate <=> 2-Oxo-3-hydroxy-4-phosphobutanoate + L-Glutamate (R05085, EC 2.6.1.52). Catalysed by phosphoserine aminotransferase: serC (LMI_1811).
Step 4: O-Phospho-4-hydroxy-L-threonine <=> 2-Amino-3-oxo-4-phosphonooxybutyrate. O-Phospho-4-hydroxy-L-threonine + NAD+ <=> 2-Amino-3-oxo-4-phosphonooxybutyrate + NADH + H+ (R05681, EC 1.1.1.262). Catalysed by 4-hydroxythreonine-4-phosphate dehydrogenase: pdxA (LMI_2868).
Step 5: 2-Amino-3-oxo-4-phosphonooxybutyrate <=> 3-Amino-2-oxopropyl phosphate. 2-Amino-3-oxo-4-phosphonooxybutyrate <=> 3-Amino-2-oxopropyl phosphate + CO2 (R07406, EC 1.1.1.262). Catalysed by 4-hydroxythreonine-4-phosphate dehydrogenase: pdxA.
Step 6: 3-Amino-2-oxopropyl phosphate <=> Pyridoxine phosphate. 3-Amino-2-oxopropyl phosphate + 1-Deoxy-D-xylulose 5-phosphate <=> Pyridoxine phosphate + Orthophosphate + 2 H2O (R05838, EC 2.6.99.2). Catalysed by pyridoxine 5-phosphate synthase: pdxJ (LMI_1211).
Step 7: Pyridoxine phosphate <=> Pyridoxal phosphate. Pyridoxine phosphate + Oxygen <=> Hydrogen peroxide + Pyridoxal phosphate (R00278, EC 1.4.3.5). Catalysed by pyridoxamine 5'-phosphate oxidase: pdxH (LMI_0292), LMI_1617.

## Reaction sequence 52
Step 1: L-Tyrosine <=> 3-(4-Hydroxyphenyl)pyruvate. L-Tyrosine + 2-Oxoglutarate <=> 3-(4-Hydroxyphenyl)pyruvate + L-Glutamate (R00734, EC 2.6.1.1, 2.6.1.9). Catalysed by aspartate aminotransferase: aatA (LMI_0039); histidinol-phosphate aminotransferase: hisC.
Step 2: 3-(4-Hydroxyphenyl)pyruvate <=> Homogentisate. 3-(4-Hydroxyphenyl)pyruvate + Oxygen <=> Homogentisate + CO2 (R02521, EC 1.13.11.27). Catalysed by 4-hydroxyphenylpyruvate dioxygenase: lly (LMI_2166).
Step 3: Homogentisate <=> 4-Maleylacetoacetate. Homogentisate + Oxygen <=> 4-Maleylacetoacetate (R02519, EC 1.13.11.5). Catalysed by homogentisate 1,2-dioxygenase: hmgA (LMI_1360).
Step 4: 4-Maleylacetoacetate <=> 4-Fumarylacetoacetate (R03181, EC 5.2.1.2). Catalysed by maleylacetoacetate isomerase: maiA (LMI_2168).
Step 5: 4-Fumarylacetoacetate <=> Acetoacetate + Fumarate. Acetoacetate + Fumarate <=> 4-Fumarylacetoacetate + H2O (R01364, EC 3.7.1.2). Catalysed by fumarylacetoacetate (FAA) hydrolase: LMI_2167.

## Reaction sequence 53 (genes listed for only part of it)
Step 1: L-Valine <=> 3-Methyl-2-oxobutanoic acid. L-Valine + 2-Oxoglutarate <=> 3-Methyl-2-oxobutanoic acid + L-Glutamate (R01214, EC 2.6.1.42). Catalysed by branched-chain amino acid aminotransferase: ilvE.
Step 2: 3-Methyl-2-oxobutanoic acid <=> 2-Dehydropantoate. 5,10-Methylenetetrahydrofolate + 3-Methyl-2-oxobutanoic acid + H2O <=> Tetrahydrofolate + 2-Dehydropantoate (R01226, EC 2.1.2.11). Catalysed by 3-methyl-2-oxobutanoate hydroxymethyltransferase: panB (LMI_0268).
Step 3: 2-Dehydropantoate <=> (R)-Pantoate. Reaction R02472. No gene is listed for this step.
Step 4: New starting compound: L-Aspartate <=> beta-Alanine. L-Aspartate <=> beta-Alanine + CO2 (R00489, EC 4.1.1.11). Catalysed by aspartate 1-decarboxylase: panD (LMI_3014).
Step 5: (R)-Pantoate + beta-Alanine <=> Pantothenate. ATP + (R)-Pantoate + beta-Alanine <=> AMP + Diphosphate + Pantothenate (R02473, EC 6.3.2.1). Catalysed by pantoate--beta-alanine ligase: panC (LMI_0267).

Name of this pathway: Metabolic pathways - Legionella micdadei
KEGG pathway tmc01100
